One subsystem of Path2Models BMID000000141008, a genome-scale metabolic model of Yersinia enterocolitica serotype O:8 / biotype 1B (strain 8081): 2 reactions and 2 genes.
The model assigns no subsystems; reactions are grouped by the KEGG pathway of their KEGG reaction, so a group may be only a fragment of its pathway. Arrows are two-way because the pipeline did not curate directions.

reaction | equation | compartment | EC | gene rule | PMID
chorismate hydroxymutase | chorismate(2-) <-> isochorismate(2-) | intracellular | 5.4.4.2, 5.4.99.6 | YE1373 or YE2612 | -
isochorismate pyruvate-lyase (salicylate-forming) | pyruvate + salicylate <-> isochorismate(2-) | intracellular | 4.2.99.21 | YE2612 | -

Genes: YE1373, YE2612

Subsystem: Biosynthesis of siderophore group nonribosomal peptides